A KEGG organism pathway
Organism: Bifidobacterium longum DJO10A (Prokaryotes > Bacteria > Actinomycetota > Bifidobacterium)
Derived from the reference map by orthology, which does not show that the pathway is active here.

Reaction sequence 1 (genes listed for only part of it)
(1) D-Glucose 1-phosphate => ADP-glucose. ATP + D-Glucose 1-phosphate <=> Diphosphate + ADP-glucose (R00948, EC 2.7.7.27). Catalysed by glucose-1-phosphate adenylyltransferase: glgC (BLD_0600).
(2) ADP-glucose => Amylose. Reaction R02421. No gene is listed for this step.
(3) Amylose <=> Starch (R02110, EC 2.4.1.18). Catalysed by 1,4-alpha-glucan branching enzyme: glgB (BLD_0752).
(4) Starch => Maltodextrin. Starch + n H2O <=> (n+1) Maltodextrin (R11261, EC 3.2.1.68). Catalysed by isoamylase: pulA (BLD_0735), BLD_1695.
(5) Maltodextrin <=> 1-alpha-D-[(1->4)-alpha-D-Glucosyl](n-1)-alpha-D-glucopyranoside. Reaction R01824. No gene is listed for this step.
(6) 1-alpha-D-[(1->4)-alpha-D-Glucosyl](n-1)-alpha-D-glucopyranoside => alpha,alpha-Trehalose. Reaction R11256. No gene is listed for this step.

Reaction sequence 2
(1) Starch => D-Glucose 1-phosphate. Starch + Orthophosphate <=> Amylose + D-Glucose 1-phosphate (R02111, EC 2.4.1.1). Catalysed by glycogen phosphorylase: glgP (BLD_1390); 4-alpha-glucanotransferase: malQ1 (BLD_1321), malQ2 (BLD_1692).
(2) D-Glucose 1-phosphate <=> D-Glucose 6-phosphate (R08639, EC 5.4.2.2). Catalysed by phosphoglucomutase: pgm (BLD_1755).

Further reactions
* D-Glucose 1-phosphate => UDP-glucose. UTP + D-Glucose 1-phosphate <=> Diphosphate + UDP-glucose (R00289, EC 2.7.7.9). Catalysed by UTP--glucose-1-phosphate uridylyltransferase: BLD_0464.
* D-Glucose => D-Glucose 6-phosphate. ATP + D-Glucose <=> ADP + D-Glucose 6-phosphate (R00299, EC 2.7.1.2). Catalysed by glucokinase: BLD_0207, BLD_1856.
* D-Glucose 6-phosphate <=> D-Fructose 6-phosphate (R00771, EC 5.3.1.9). Catalysed by glucose-6-phosphate isomerase: pgi (BLD_1025).
* D-Glucose 1-phosphate + ADP-glucose => alpha-Maltose 1-phosphate. ADP-glucose + D-Glucose 1-phosphate <=> ADP + alpha-Maltose 1-phosphate (R11530, EC 2.4.1.342). Catalysed by alpha-maltose-1-phosphate synthase: rfaG1 (BLD_0562).
* alpha-Maltose 1-phosphate => Amylose. alpha-Maltose 1-phosphate + Amylose(n) <=> Orthophosphate + Amylose(n+2) (R09994, EC 2.4.99.16). Catalysed by starch synthase (maltosyl-transferring): dexA (BLD_1190).
* Cellobiose => D-Glucose. Cellobiose + H2O <=> 2 D-Glucose (R00306, EC 3.2.1.21). Catalysed by beta-glucosidase: bglX2 (BLD_1934), bglX (BLD_1945).
* Cellodextrin => Cellobiose + D-Glucose. Cellodextrin + (n-2) H2O <=> (n-2) D-Glucose + Cellobiose (R02887, EC 3.2.1.21). Catalysed by beta-glucosidase: bglX2, bglX.
* Starch <=> Dextrin + Maltose (R02112, EC 3.2.1.133). Catalysed by cyclomaltodextrinase / maltogenic alpha-amylase / neopullulanase: amyA (BLD_0647).
* Maltose => D-Glucose. Maltose + H2O <=> 2 D-Glucose (R00028, EC 3.2.1.20). Catalysed by alpha-glucosidase: BLD_1323, BLD_1495.
* Maltose => D-Glucose + Amylose. Amylose + n D-Glucose <=> n Maltose (R05196, EC 2.4.1.25). Catalysed by 4-alpha-glucanotransferase: malQ1, malQ2.
* Dextrin => D-Glucose. Dextrin + H2O <=> D-Glucose + Dextrin (R01791, EC 3.2.1.10). Catalysed by oligo-1,6-glucosidase: BLD_1497.
* Cyclomaltodextrin => Maltodextrin. Cyclomaltodextrin + H2O <=> Maltodextrin (R03122, EC 3.2.1.54). Catalysed by cyclomaltodextrinase / maltogenic alpha-amylase / neopullulanase: amyA.
* Maltodextrin => Maltose. Maltodextrin + H2O <=> Maltose (R11262, EC 3.2.1.133). Catalysed by cyclomaltodextrinase / maltogenic alpha-amylase / neopullulanase: amyA.
* Sucrose => D-Glucose + D-Fructose. Sucrose + H2O <=> D-Fructose + D-Glucose (R00801, EC 3.2.1.10, 3.2.1.20, 3.2.1.26). Catalysed by oligo-1,6-glucosidase: BLD_1497; alpha-glucosidase: BLD_1323, BLD_1495; beta-fructofuranosidase: sacA (BLD_0123).
* D-Fructose => D-Fructose 6-phosphate. ATP + D-Fructose <=> ADP + D-Fructose 6-phosphate (R00760, EC 2.7.1.4). Catalysed by fructokinase: kdgK (BLD_0205).
* Sucrose <=> D-Fructose + D-Glucose 1-phosphate. Sucrose + Orthophosphate <=> D-Fructose + D-Glucose 1-phosphate (R00803, EC 2.4.1.7). Catalysed by sucrose phosphorylase: treY (BLD_1331).
* Sucrose 6-phosphate => D-Fructose + D-Glucose 6-phosphate. Sucrose 6-phosphate + H2O <=> D-Fructose + D-Glucose 6-phosphate (R03921, EC 3.2.1.26). Catalysed by beta-fructofuranosidase: sacA.
* Isomaltose => D-Glucose. Isomaltose + H2O <=> alpha-D-Glucose + D-Glucose (R01718, EC 3.2.1.10). Catalysed by oligo-1,6-glucosidase: BLD_1497.
* 1,3-beta-D-Glucan => D-Glucose. 1,3-beta-D-Glucan + H2O <=> D-Glucose + 1,3-beta-D-Glucan (R00308, EC 3.2.1.58). Catalysed by glucan 1,3-beta-glucosidase: bglC (BLD_1938).
* beta-D-Glucoside => D-Glucose. beta-D-Glucoside + H2O <=> D-Glucose + ROH (R03527, EC 3.2.1.21). Catalysed by beta-glucosidase: bglX2, bglX.

This pathway is Starch and sucrose metabolism - Bifidobacterium longum DJO10A.
KEGG pathway blj00500
Class: Metabolism > Carbohydrate metabolism
